A KEGG organism pathway
Organism: Wolbachia endosymbiont of Delia radicum (Prokaryotes > Bacteria > Alphaproteobacteria > Wolbachia)
Derived from the reference map by orthology, which does not show that the pathway is active here.

## Reactions
D-Mannose 6-phosphate <=> D-Mannose 1-phosphate (R01818, EC 5.4.2.8). Catalysed by phosphomannomutase: L2227_00690.
D-Fructose 1,6-bisphosphate => D-Fructose 6-phosphate. D-Fructose 1,6-bisphosphate + H2O <=> D-Fructose 6-phosphate + Orthophosphate (R00762, EC 3.1.3.11). Catalysed by fructose-1,6-bisphosphatase II: glpX (L2227_00710).
D-Fructose 1,6-bisphosphate <=> D-Glyceraldehyde 3-phosphate. D-Fructose 1,6-bisphosphate <=> Glycerone phosphate + D-Glyceraldehyde 3-phosphate (R01068, EC 4.1.2.13). Catalysed by fructose-bisphosphate aldolase, class I: L2227_04560.
D-Glyceraldehyde 3-phosphate <=> Glycerone phosphate (R01015, EC 5.3.1.1). Catalysed by triosephosphate isomerase (TIM): L2227_04865.
D-Fructose 1-phosphate <=> Glycerone phosphate + D-Glyceraldehyde (R02568, EC 4.1.2.13). Catalysed by fructose-bisphosphate aldolase, class I: L2227_04560.

The pathway described above: Fructose and mannose metabolism - Wolbachia endosymbiont of Delia radicum
KEGG pathway wej00051
Class: Metabolism > Carbohydrate metabolism
